De Novo Triacylglycerol Biosynthesis TG(18:4(6Z,9Z,12Z,15Z)/22:4(7Z,10Z,13Z,16Z)/18:4(6Z,9Z,12Z,15Z)) (SMP0025863, PW026738)

Organism: Homo sapiens
Category: Metabolite Pathway / Metabolic

Description:
A triglyceride (TG, triacylglycerol, TAG, or triacylglyceride) is an ester derived from glycerol and three fatty acids. Triglycerides are the main constituents of body fat in humans and other animals, as well as vegetable fat. They are also present in the blood to enable the bidirectional transference of adipose fat and blood glucose from the liver, and are a major component of human skin oils. (Wikipedia) De novo biosynthesis of triglycerides is also known as the phosphatidic acid pathway, and it is mainly associated with the liver and adipose tissue. All membrane-localized enzymes are coloured dark green in the image. First, dihydroxyacetone phosphate (or glycerone phosphate) from glycolysis is used by the cytosolic enzyme glycerol-3-phosphate dehydrogenase [NAD(+)] to synthesize sn-glycerol 3-phosphate. Second, the mitochondrial outer membrane enzyme glycerol-3-phosphate acyltransferase esterifies an acyl-group to the sn-1 position of sn-glycerol 3-phosphate to form 1-acyl-sn-glycerol 3-phosphate (lysophosphatidic acid or LPA). The next three steps are localized to the endoplasmic reticulum membrane. The enzyme 1-acyl-sn-glycerol-3-phosphate acyltransferase converts LPA into phosphatidic acid (1,2-diacyl-sn-glycerol 3-phosphate) by esterifying an acyl-group to the sn-2 position of the glycerol backbone. Next, magnesium-dependent phosphatidate phosphatase catalyzes the conversion of phosphatidic acid into diacylglycerol. Last, the enzyme diacylglycerol O-acyltransferase synthesizes triacylglycerol from diacylglycerol and a fatty acyl-CoA.

Proteins:
Glycerol-3-phosphate acyltransferase 1, mitochondrial (GPAM, Q9HCL2); Glycerol-3-phosphate dehydrogenase [NAD(+)], cytoplasmic (GPD1, P21695); 1-acyl-sn-glycerol-3-phosphate acyltransferase alpha (AGPAT1, Q99943); Diacylglycerol O-acyltransferase 1 (DGAT1, O75907); Phosphatidate phosphatase LPIN1 (LPIN1, Q14693)

Metabolites:
Adrenoyl-CoA; Coenzyme A; DG(18:4(6Z,9Z,12Z,15Z)/22:4(7Z,10Z,13Z,16Z)/0:0); Dihydroxyacetone phosphate; Glycerol 3-phosphate; Hydrogen Ion; LPA(18:4(6Z,9Z,12Z,15Z)/0:0); NAD; NADH; PA(18:4(6Z,9Z,12Z,15Z)/22:4(7Z,10Z,13Z,16Z)); Phosphate; Stearidonoyl-CoA; TG(18:4(6Z,9Z,12Z,15Z)/22:4(7Z,10Z,13Z,16Z)/18:4(6Z,9Z,12Z,15Z)); Water

Reactions:
1. NADH + Dihydroxyacetone phosphate + Hydrogen Ion => NAD + Glycerol 3-phosphate; catalysed by Glycerol-3-phosphate dehydrogenase [NAD(+)], cytoplasmic (GPD1)
2. Glycerol 3-phosphate + Stearidonoyl-CoA => Coenzyme A + LPA(18:4(6Z,9Z,12Z,15Z)/0:0); catalysed by Glycerol-3-phosphate acyltransferase 1, mitochondrial (GPAM)
3. LPA(18:4(6Z,9Z,12Z,15Z)/0:0) + Adrenoyl-CoA => Coenzyme A + PA(18:4(6Z,9Z,12Z,15Z)/22:4(7Z,10Z,13Z,16Z)); catalysed by 1-acyl-sn-glycerol-3-phosphate acyltransferase alpha (AGPAT1)
4. Water + PA(18:4(6Z,9Z,12Z,15Z)/22:4(7Z,10Z,13Z,16Z)) => DG(18:4(6Z,9Z,12Z,15Z)/22:4(7Z,10Z,13Z,16Z)/0:0) + Phosphate; catalysed by Phosphatidate phosphatase LPIN1 (LPIN1)
5. DG(18:4(6Z,9Z,12Z,15Z)/22:4(7Z,10Z,13Z,16Z)/0:0) + Stearidonoyl-CoA => Coenzyme A + TG(18:4(6Z,9Z,12Z,15Z)/22:4(7Z,10Z,13Z,16Z)/18:4(6Z,9Z,12Z,15Z)); catalysed by Diacylglycerol O-acyltransferase 1 (DGAT1)

Linked pathways:
Glycolysis via Dihydroxyacetone phosphate

References:
PMID 18238778, PMID 21873652, PMID 16214399, PMID 8944226, PMID 24549054, PMID 7772607, PMID 14702039, PMID 17974005